Nucleotide salvage pathway in Bacillus cereus AND1407
Subsystem of AGORA2 Bacillus cereus AND1407, a genome-scale metabolic model of Bacillus cereus AND1407, version 2.01. It holds 4 reactions and 7 genes.

- Adenine + 5-Phospho-alpha-D-ribose 1-diphosphate → AMP + Diphosphate in the cytosol. Adenine Phosphoribosyltransferase (EC 2.4.2.7, 2.4.2.8), encoded by IC5_RS13455 or WP_000346214.1.
- Guanine + 5-Phospho-alpha-D-ribose 1-diphosphate → GMP + Diphosphate in the cytosol. Guanine Phosphoribosyltransferase (EC 2.4.2.22, 2.4.2.7, 2.4.2.8), encoded by IC5_RS19740 or IC5_RS11430.
- Hypoxanthine + 5-Phospho-alpha-D-ribose 1-diphosphate → IMP + Diphosphate in the cytosol. Hypoxanthine Phosphoribosyltransferase (Hypoxanthine) (EC 2.4.2.8), encoded by IC5_RS11430 or IC5_RS19740.
- 5-Phospho-alpha-D-ribose 1-diphosphate + uracil → Diphosphate + UMP in the cytosol. uracil phosphoribosyltransferase (EC 2.4.2.9), encoded by (IC5_RS16885 or IC5_RS21025 or WP_000517539.1) and IC5_RS16885.

Genes: IC5_RS13455, WP_000346214.1, IC5_RS19740, IC5_RS11430, IC5_RS16885, IC5_RS21025, WP_000517539.1